ec042 (PaulineGHG/aucomana): L-methionine biosynthesis I
Organism: an organism or community that the file does not name
5 reactions and 8 genes.

1. homoserine O-succinyltransferase (HOMSUCTRAN-RXN)
   succinyl-CoA + L-homoserine => coenzyme A + O-succinyl-L-homoserine  (cytosol)
   Genes: EC042_4375

2. cystathionine gamma-synthase (O-SUCCHOMOSERLYASE-RXN)
   O-succinyl-L-homoserine + L-cysteine <=> L-cystathionine + H+ + succinate  (cytosol)
   Genes: EC042_4313

3. cystathionine beta-lyase (CYSTATHIONINE-BETA-LYASE-RXN)
   L-cystathionine + H2O => L-homocysteine + pyruvate + ammonium  (cytosol)
   Genes: (EC042_3297) or (EC042_1790)

4. 5-methyltetrahydropteroyltriglutamate- homocysteine methyltransferase (HOMOCYSMET-RXN)
   5-methyltetrahydropteroyl tri-L-glutamate + L-homocysteine => tetrahydropteroyl tri-L-glutamate + L-methionine  (cytosol)
   Genes: (EC042_4209) or (EC042_0756 and EC042_4381)

5. methionine synthase (5-methyltetrahydrofolate-homocysteine methyltransferase) (HOMOCYSMETB12-RXN)
   L-homocysteine + a 5-methyltetrahydrofolate => L-methionine + a tetrahydrofolate  (cytosol)
   Genes: (EC042_0756 and EC042_4381) or (EC042_4208)

Genes: EC042_3297, EC042_1790, EC042_4209, EC042_0756, EC042_4381, EC042_4208, EC042_4375, EC042_4313